Valine, leucine, and isoleucine metabolism in an organism or community that the file does not name
Subsystem of GCF_001421785 (apachecolab/GEM-Generation-Pipeline), a genome-scale metabolic model of an organism or community that the file does not name. It holds 25 reactions and 18 genes.
The model file names no subsystems; reactions are grouped by the subsystem or pathway that their identifiers have in BiGG, VMH, KEGG or MetaCyc, so a group may be only a fragment of its pathway.

reaction | equation | compartment | EC | gene rule | PMID
3HBCOAHL: 3-hydroxyisobutyryl-CoA hydrolase | (S)-3-Hydroxyisobutyryl-CoA + H2O -> 3-Hydroxy-2-methylpropanoate + CoA + H+ | cytosol | 3.1.2.4 | - | -
HIBDkt: 3-hydroxyisobutyrate dehydrogenase | 3-Hydroxy-2-methylpropanoate + NAD+ -> H+ + (S)-Methylmalonate semialdehyde + NADH | cytosol | 1.1.1.35 | WP_056423513.1 | -
ACLS: Acetolactate synthase | H+ + 2 Pyruvate -> (S)-2-Acetolactate + CO2 | cytosol | 2.2.1.6 | WP_056425702.1 or WP_056427015.1 or (WP_056425702.1 and WP_056427015.1) | -
KARA1: Ketol-acid reductoisomerase (2,3-dihydroxy-3-methylbutanoate) | (R)-2,3-Dihydroxy-3-methylbutanoate + NADP+ <-> (S)-2-Acetolactate + H+ + NADPH | cytosol | 1.1.1.383, 1.1.1.86 | WP_056425705.1 | -
ACOADH2: Acyl CoA dehydrogenase  isobutyryl CoA | 2 Isobutyryl-CoA + O2 -> 2 2-Methylprop-2-enoyl-CoA + 2 H2O | cytosol | 1.3.99.2 | WP_056421580.1 | -
DHAD1: Dihydroxy-acid dehydratase (2,3-dihydroxy-3-methylbutanoate) | (R)-2,3-Dihydroxy-3-methylbutanoate -> 3-Methyl-2-oxobutanoate + H2O | cytosol | 4.2.1.9 | WP_056424914.1 or WP_235524071.1 | -
IPPS: 2-isopropylmalate synthase | 3-Methyl-2-oxobutanoate + Acetyl-CoA + H2O -> 3-Carboxy-3-hydroxy-4-methylpentanoate + CoA + H+ | cytosol | 2.3.3.13 | WP_056425716.1 | -
IPPMIb: 2-isopropylmalate hydratase | 2-Isopropylmaleate + H2O <-> 3-Carboxy-3-hydroxy-4-methylpentanoate | cytosol | 4.2.1.33 | WP_056425868.1 or (WP_056425865.1 and WP_056425868.1) | -
VALDHr: Valine dehydrogenase | H2O + NAD+ + L-Valine <-> 3-Methyl-2-oxobutanoate + H+ + NADH + Ammonium | cytosol | 1.4.1.23, 1.4.1.9 | WP_056425607.1 | -
VALTA: Valine transaminase | 2-Oxoglutarate + L-Valine <-> 3-Methyl-2-oxobutanoate + L-Glutamate | cytosol | 2.6.1.42, 2.6.1.6 | WP_056422299.1 | -
ILETA: Isoleucine transaminase | 2-Oxoglutarate + L-Isoleucine <-> (S)-3-Methyl-2-oxopentanoate + L-Glutamate | cytosol | 2.6.1.42 | WP_056422299.1 | -
ILEDHr_1: Valine dehydrogenase | H2O + L-Isoleucine + NAD+ <-> (S)-3-Methyl-2-oxopentanoate + H+ + NADH + Ammonium | cytosol | - | WP_056425607.1 | -
LEUTA: Leucine transaminase | 2-Oxoglutarate + L-Leucine <-> 4-Methyl-2-oxopentanoate + L-Glutamate | cytosol | 2.6.1.42, 2.6.1.6, 2.6.1.67 | WP_056422299.1 | -
LLEUDr: L leucine dehydrogenase | H2O + L-Leucine + NAD+ <-> 4-Methyl-2-oxopentanoate + H+ + NADH + Ammonium | cytosol | 1.4.1.9 | WP_056425607.1 | -
IPMD: 3-isopropylmalate dehydrogenase | 3-Carboxy-2-hydroxy-4-methylpentanoate + NAD+ -> 3-Carboxy-4-methyl-2-oxopentanoate + H+ + NADH | cytosol | 1.1.1.85 | WP_056428423.1 | -
OMCDC: 2-Oxo-4-methyl-3-carboxypentanoate decarboxylation | 3-Carboxy-4-methyl-2-oxopentanoate + H+ -> 4-Methyl-2-oxopentanoate + CO2 | cytosol | 1.1.1.85 | none (spontaneous) | -
IPPMIa: 3-isopropylmalate dehydratase | 3-Carboxy-2-hydroxy-4-methylpentanoate <-> 2-Isopropylmaleate + H2O | cytosol | 4.2.1.33 | WP_056425868.1 or (WP_056425865.1 and WP_056425868.1) | -
IVCS: Isovaleryl CoA synthetase | 3-Methylbutanoic acid + ATP + CoA -> AMP + Isovaleryl-CoA + Diphosphate | cytosol | - | WP_056426844.1 | -
MB2CFO | FAD + 2-methylbutanoyl-CoA -> Trans-2-Methylbut-2-enoyl-CoA + FADH2 + 4 H+ | cytosol | - | WP_056421580.1 | -
MMSAD1: Methylmalonate semialdehyde dehydrogenase | 2-Methyl-3-oxopropanoate + CoA + NAD+ -> CO2 + NADH + Propanoyl-CoA | cytosol | 1.2.1.27 | WP_056423492.1 | -
THRD_L: L-threonine deaminase | L-Threonine -> 2-Oxobutanoate + Ammonium | cytosol | 4.3.1.19 | WP_056423529.1 or WP_056427979.1 or WP_235524011.1 | -
ACHBS: 2-aceto-2-hydroxybutanoate synthase | 2-Oxobutanoate + H+ + Pyruvate -> (S)-2-Aceto-2-hydroxybutanoate + CO2 | cytosol | 2.2.1.6 | WP_056425702.1 or WP_056427015.1 or (WP_056425702.1 and WP_056427015.1) | -
KARA2: Ketol-acid reductoisomerase (2-Acetolactate) | (S)-2-Aceto-2-hydroxybutanoate + H+ + NADPH <-> (R)-2,3-Dihydroxy-3-methylpentanoate + NADP+ | cytosol | 1.1.1.86 | WP_056425705.1 | -
DHAD2: Dihydroxy-acid dehydratase (2,3-dihydroxy-3-methylpentanoate) | (R)-2,3-Dihydroxy-3-methylpentanoate -> (S)-3-Methyl-2-oxopentanoate + H2O | cytosol | 4.2.1.9 | WP_056424914.1 or WP_235524071.1 | -
ilvg: Isoleucine biosynthesi step i | 2-Oxobutanoate + Hydroxy ethyl Thiamin diphosphate -> (S)-2-Aceto-2-hydroxybutanoate + Thiamine diphosphate | cytosol | - | WP_056427015.1 | -